One subsystem of blankName (saracardoso/Metabolic_Models), a genome-scale metabolic model of Homo sapiens: 17 reactions and 27 genes.

- ATP + glyceraldehyde => ADP + GAP + H+ in the cytosol. MAR00454 (EC 2.7.1.28), no gene assigned. PMID 12125098. KEGG R01059; MetaNetX MNXR104940.
- D-glucitol + NAD+ => fructose + H+ + NADH in the cytosol. MAR04315 (EC 1.1.1.14), encoded by SORD. KEGG R00875; MetaNetX MNXR104283. Closed in the default model.
- ATP + fructose => ADP + fructose-6-phosphate + H+ in the cytosol. MAR04319 (EC 2.7.1.1), encoded by HKDC1 or HK1 or HK2 or HK3. PMID 16906315, 7061426, 7150652, 8717435. KEGG R00760; MetaNetX MNXR100614. Closed in the default model.
- ATP + fructose-6-phosphate => ADP + fructose-2,6-bisphosphate + H+ in the cytosol. MAR04297 (EC 2.7.1.105), encoded by PFKFB4 or PFKFB2 or PFKFB1 or PFKFB3. PMID 7506254, 7688733. KEGG R00757; MetaNetX MNXR102508. Closed in the default model.
- fructose-2,6-bisphosphate + H2O => fructose-6-phosphate + Pi in the cytosol. MAR04706 (EC 3.1.3.46, 3.1.3.11), encoded by TIGAR or DLX4 or PFKFB4 or PFKFB2 or PFKFB1 or PFKFB3. PMID 11245921, 12379646, 15170386, 15581487, 16316985, 2837207. KEGG R00763; MetaNetX MNXR106671, MNXR99466. Closed in the default model.
- fructose-6-phosphate <=> mannose-6-phosphate in the cytosol. MAR04383 (EC 5.3.1.8), encoded by MPI. PMID 10571009, 12231825, 15033941, 2085314, 7702210, 8381960. KEGG R00772; MetaNetX MNXR101382, MNXR106679.
- mannose-6-phosphate => mannose-1-phosphate in the cytosol. MAR04385 (EC 5.4.2.8), encoded by POLR3H or PMM1 or PMM2. PMID 10593562, 12889654, 15361947. KEGG R01818; MetaNetX MNXR101729.
- GDP + H+ + mannose-1-phosphate => GDP-mannose + Pi in the cytosol. MAR04386 (EC 2.7.7.22, 2.7.7.13), encoded by GMPPA or RNF123 or GMPPB or AMIGO3. PMID 13876695. KEGG R00883; MetaNetX MNXR101376.
- GDP-mannose => GDP-4-dehydro-6-deoxy-D-mannose + H2O in the cytosol. MAR04399 (EC 4.2.1.47), encoded by GMDS. PMID 9893952. KEGG R00888; MetaNetX MNXR100377.
- GDP-4-dehydro-6-deoxy-D-mannose + H+ + NADH => GDP-L-fucose + NAD+ in the cytosol. MAR04400 (EC 1.1.1.271), encoded by GFUS. PMID 10410995, 2428310, 9603974. KEGG R05692; MetaNetX MNXR100108, MNXR105384.
- GDP-L-fucose + PPi <=> GTP + H+ + L-fucose-1-phosphate in the cytosol. MAR04401 (EC 2.7.7.30), encoded by TNNI3K or FPGT or FPGT-TNNI3K. PMID 5646162, 6251080. KEGG R01951; MetaNetX MNXR99061.
- 6-deoxy-L-galactose + ATP <=> ADP + H+ + L-fucose-1-phosphate in the cytosol. MAR04402 (EC 2.7.1.52), encoded by FCSK. PMID 12056818, 12413479. KEGG R03161; MetaNetX MNXR107992, MNXR99595.
- GDP-4-dehydro-6-deoxy-D-mannose + H+ + NADPH => GDP-L-fucose + NADP+ in the cytosol. MAR08768 (EC 1.1.1.271), encoded by GFUS. KEGG R05692; MetaNetX MNXR100108.
- GTP + H+ + mannose-1-phosphate => GDP-mannose + PPi in the cytosol. MAR04387 (EC 2.7.7.13), encoded by GMPPA or GMPPB or AMIGO3. PMID 10025667, 8549746, 9451026. KEGG R00885; MetaNetX MNXR101375. Closed in the default model.
- D-glucitol + NADP+ => glucose + H+ + NADPH in the cytosol. MAR04316 (EC 1.1.1.21), encoded by AKR1B1 or AKR1B10. KEGG R01787; MetaNetX MNXR104287. Closed in the default model.
- D-glucitol + NAD+ <=> glucose + H+ + NADH in the cytosol. Aldehyde Reductase (EC 1.1.1.21), no gene assigned. PMID 9537432. MetaNetX MNXR103511.
- ATP + mannose => ADP + H+ + mannose-6-phosphate in the cytosol. MAR04490 (EC 2.7.1.1), encoded by HKDC1 or HK1 or HK2 or HK3. PMID 16906315, 7061426, 7150652, 8717435. KEGG R01326; MetaNetX MNXR95795. Closed in the default model.

Subsystem: Fructose and mannose metabolism